Fatty acid synthesis in Dehalobacterium formicoaceticum DMC
Subsystem of EMBL GEMs Dehalobacterium formicoaceticum DMC, a genome-scale metabolic model of Dehalobacterium formicoaceticum DMC. It holds 3 reactions and 2 genes.
The model file names no subsystems; reactions are grouped by the subsystem or pathway that their identifiers have in BiGG, VMH, KEGG or MetaCyc, so a group may be only a fragment of its pathway.

- Acetyl-CoA + 23 H+ + 8 Malonyl-CoA + 16 NADPH → 8 CO2 + 9 CoA + 7 H2O + 16 NADP+ + Octadecanoate (n-C18:0) in the cytosol. B-ketoacyl synthetase (octadecanoate) (EC 2.3.1.41), encoded by WP_089609687.1 and WP_089609693.1.
- Acetyl-CoA + 22 H+ + 8 Malonyl-CoA + 15 NADPH → 8 CO2 + 9 CoA + 7 H2O + 15 NADP+ + Octadecenoate (n-C18:1) in the cytosol. B-ketoacyl synthetase (n-C18:1), encoded by WP_089609687.1 and WP_089609693.1.
- Acetyl-CoA + 19 H+ + 7 Malonyl-CoA + 13 NADPH → 7 CO2 + 8 CoA + 6 H2O + Hexadecenoate (n-C16:1) + 13 NADP+ in the cytosol. B-ketoacyl synthetase (n-C16:1), encoded by WP_089609687.1 and WP_089609693.1.

Genes: WP_089609687.1, WP_089609693.1